Cardiolipin Biosynthesis CL(22:6(4Z,7Z,10Z,13Z,16Z,19Z)/16:1(9Z)/16:0/16:1(9Z)) (SMP0237123)

Organism: Homo sapiens
Category: Metabolite Pathway / Metabolic

Summary:
Cardiolipin (CL) is an important component of the inner mitochondrial membrane where it constitutes about 20% of the total lipid composition. It is essential for the optimal function of numerous enzymes that are involved in mitochondrial energy metabolism (Wikipedia). Cardiolipin biosynthesis occurs mainly in the mitochondria, but there also exists an alternative synthesis route for CDP-diacylglycerol that takes place in the endoplasmic reticulum. This second route may supplement this pathway. All membrane-localized enzymes are coloured dark green in the image. First, dihydroxyacetone phosphate (or glycerone phosphate) from glycolysis is used by the cytosolic enzyme glycerol-3-phosphate dehydrogenase [NAD(+)] to synthesize sn-glycerol 3-phosphate. Second, the mitochondrial outer membrane enzyme glycerol-3-phosphate acyltransferase esterifies an acyl-group to the sn-1 position of sn-glycerol 3-phosphate to form 1-acyl-sn-glycerol 3-phosphate (lysophosphatidic acid or LPA). Third, the enzyme 1-acyl-sn-glycerol-3-phosphate acyltransferase converts LPA into phosphatidic acid (PA or 1,2-diacyl-sn-glycerol 3-phosphate) by esterifying an acyl-group to the sn-2 position of the glycerol backbone. PA is then transferred to the inner mitochondrial membrane to continue cardiolipin synthesis. Fourth, magnesium-dependent phosphatidate cytidylyltransferase catalyzes the conversion of PA into CDP-diacylglycerol. Fifth, CDP-diacylglycerol--glycerol-3-phosphate 3-phosphatidyltransferase synthesizes phosphatidylglycerophosphate (PGP). Sixth, phosphatidylglycerophosphatase and protein-tyrosine phosphatase dephosphorylates PGP to form phosphatidylglycerol (PG). Last, cardiolipin synthase catalyzes the synthesis of cardiolipin by transferring a phosphatidyl group from a second CDP-diacylglycerol to PG. It requires a divalent metal cation cofactor.

Reactions among these elements:
1. Dihydroxyacetone phosphate + NADH => Glycerol 3-phosphate + NAD; catalysed by Glycerol-3-phosphate dehydrogenase [NAD(+)], cytoplasmic (GPD1)
2. Docosahexaenoyl-CoA + Glycerol 3-phosphate => Coenzyme A + LysoPA(22:6(4Z,7Z,10Z,13Z,16Z,19Z)/0:0); catalysed by Glycerol-3-phosphate acyltransferase (GPAM)
3. LysoPA(22:6(4Z,7Z,10Z,13Z,16Z,19Z)/0:0) + Palmitoleyl-CoA => PA(22:6(4Z,7Z,10Z,13Z,16Z,19Z)/16:1(9Z)) + Coenzyme A; catalysed by 1-Acyl-sn-glycerol-3-phosphate acyltransferase epsilon (AGPAT5)
4. Cytidine triphosphate + PA(22:6(4Z,7Z,10Z,13Z,16Z,19Z)/16:1(9Z)) => Pyrophosphate + CDP-DG(22:6(4Z,7Z,10Z,13Z,16Z,19Z)/16:1(9Z)); catalysed by Phosphatidate cytidylyltransferase 2 (CDS2)
5. CDP-DG(22:6(4Z,7Z,10Z,13Z,16Z,19Z)/16:1(9Z)) + Glycerol 3-phosphate => PGP(22:6(4Z,7Z,10Z,13Z,16Z,19Z)/16:1(9Z)) + Cytidine monophosphate; catalysed by CDP-diacylglycerol--glycerol-3-phosphate 3-phosphatidyltransferase, mitochondrial (PGS1)

Proteins:
Glycerol-3-phosphate dehydrogenase [NAD(+)], cytoplasmic (GPD1, P21695); 1-Acyl-sn-glycerol-3-phosphate acyltransferase epsilon (AGPAT5, Q9NUQ2); Phosphatidate cytidylyltransferase 2 (CDS2, O95674); CDP-diacylglycerol--glycerol-3-phosphate 3-phosphatidyltransferase, mitochondrial (PGS1, Q32NB8); Phosphatidylglycerophosphatase and protein-tyrosine phosphatase 1 (PTPMT1, Q8WUK0); Cardiolipin synthase (CRLS1, Q9UJA2); Glycerol-3-phosphate acyltransferase

Genes in the diagram:
GPAM

Metabolites:
CDP-DG(16:0/16:1(9Z)); CDP-DG(22:6(4Z,7Z,10Z,13Z,16Z,19Z)/16:1(9Z)); Coenzyme A; Cytidine monophosphate; Cytidine triphosphate; Dihydroxyacetone phosphate; Docosahexaenoyl-CoA; Glycerol 3-phosphate; Hydrogen Ion; LysoPA(22:6(4Z,7Z,10Z,13Z,16Z,19Z)/0:0); NAD; NADH; PA(22:6(4Z,7Z,10Z,13Z,16Z,19Z)/16:1(9Z)); Palmitoleyl-CoA; PG(16:0/16:0); PGP(22:6(4Z,7Z,10Z,13Z,16Z,19Z)/16:1(9Z)); Phosphate; Pyrophosphate; Water

References:
PMID 16678169, PMID 21173190, PMID 22409430, PMID 18238778, PMID 16460752, PMID 24549054, PMID 7772607, PMID 14702039, PMID 17974005